Path2Models BMID000000141904: Zeatin biosynthesis
Organism: Ketogulonicigenium vulgare (strain Y25)
1 reaction and 1 gene.
The model assigns no subsystems; reactions are grouped by the KEGG pathway of their KEGG reaction, so a group may be only a fragment of its pathway. Arrows are two-way because the pipeline did not curate directions.

- Dimethylallyl diphosphate + polynucleotide ⇌ diphosphate(3-) + tRNA containing 6-isopentenyladenosine in the intracellular. delta2-isopentenyl-diphosphate:tRNA isopentenyltransferase (EC 2.5.1.75, 2.5.1.8), encoded by EIO_1088. KEGG R01122.